Path2Models BMID000000142285: Glyoxylate and dicarboxylate metabolism
Organism: Sinorhizobium fredii USDA 257
36 reactions and 62 genes.
The model assigns no subsystems; reactions are grouped by the KEGG pathway of their KEGG reaction, so a group may be only a fragment of its pathway. Arrows are two-way because the pipeline did not curate directions.

reaction | equation | compartment | EC | gene rule | PMID
MNXR30609_i: isocitrate hydro-lyase (cis-aconitate-forming) | H2O + cis-aconitate(3-) <-> isocitrate(3-) | intracellular | 4.2.1.3 | USDA257_c26570 or USDA257_c57520 | -
MNXR31733_i: isocitrate glyoxylate-lyase (succinate-forming) | isocitrate(3-) <-> succinate(2-) + glyoxylate | intracellular | 4.1.3.1 | USDA257_c03640 | -
MNXR5465_i: L-Serine:glyoxylate aminotransferase | L-serine + glyoxylate <-> glycine + 3-hydroxypyruvate | intracellular | 2.6.1.45 | USDA257_c17720 or USDA257_c20700 or USDA257_c22040 or USDA257_c09310 | -
MNXR2619_i: 5,10-Methylenetetrahydrofolate:glycine hydroxymethyltransferase | (6R)-5,10-methylenetetrahydrofolate + H2O + glycine <-> L-serine + (6S)-5,6,7,8-tetrahydrofolate | intracellular | 2.1.2.1 | USDA257_c09310 | -
MNXR2317_i: 10-Formyltetrahydrofolate amidohydrolase | H2O + 10-formyltetrahydrofolate(2-) <-> H(+) + formate + (6S)-5,6,7,8-tetrahydrofolate | intracellular | 3.5.1.10 | USDA257_c12510 or USDA257_c17600 or USDA257_c54100 | -
MNXR2200_i: Formate:NAD+ oxidoreductase | formate + NAD(+) <-> NADH(2-) + CO(2) | intracellular | 1.2.1.2 | USDA257_c55340 or USDA257_c55360 or USDA257_c55380 or USDA257_c55390 | -
MNXR2736_i: glyoxylate carboxy-lyase (dimerizing; tartronate-semialdehyde-forming) | H(+) + 2 glyoxylate <-> CO(2) + 2-hydroxy-3-oxopropanoate | intracellular | 4.1.1.47 | USDA257_c15110 | -
MNXR3014_i: hydroxypyruvate aldose-ketose-isomerase | 3-hydroxypyruvate <-> 2-hydroxy-3-oxopropanoate | intracellular | 5.3.1.22 | USDA257_c15040 or USDA257_c15100 or USDA257_c36230 | -
MNXR5147_i: (R)-Glycerate:NAD+ oxidoreductase | H(+) + NADH(2-) + 2-hydroxy-3-oxopropanoate <-> D-glycerate + NAD(+) | intracellular | 1.1.1.-, 1.1.1.60 | USDA257_c15090 or USDA257_c25040 | -
MNXR2769_i: D-Glycerate:NAD+ 2-oxidoreductase | H(+) + NADH(2-) + 3-hydroxypyruvate <-> D-glycerate + NAD(+) | intracellular | 1.1.1.26, 1.1.1.29, 1.1.1.79, 1.1.1.81 | USDA257_c15080 or USDA257_c30050 or USDA257_c58080 or USDA257_c59790 | -
MNXR3016_i: D-Glycerate:NADP+ 2-oxidoreductase | H(+) + 3-hydroxypyruvate + NADPH <-> D-glycerate + NADP(+) | intracellular | 1.1.1.79, 1.1.1.81, 1.1.1.92 | USDA257_c15080 or USDA257_c30050 or USDA257_c58080 or USDA257_c59790 | -
MNXR6034_i: (R)-Glycerate:NADP+ oxidoreductase | H(+) + 2-hydroxy-3-oxopropanoate + NADPH <-> D-glycerate + NADP(+) | intracellular | 1.1.1.60 | USDA257_c15090 or USDA257_c25040 | -
MNXR2760_i: glycolate:NADP+ oxidoreductase | H(+) + NADPH + glyoxylate <-> glycolate + NADP(+) | intracellular | 1.1.1.26, 1.1.1.79 | USDA257_c30050 or USDA257_c59790 or USDA257_c04910 or USDA257_c04930 or USDA257_c17740 or USDA257_c17750 | -
MNXR2764_i: Glycolate:oxygen 2-oxidoreductase | hydrogen peroxide + glyoxylate <-> glycolate + dioxygen | intracellular | 1.1.3.-, 1.1.3.15 | USDA257_c04910 or USDA257_c04930 or USDA257_c17740 or USDA257_c17750 or USDA257_c30050 or USDA257_c59790 | -
MNXR4193_i: 2-Phosphoglycolate phosphohydrolase | H2O + 2-phosphonatoglycolate(3-) <-> glycolate + phosphate | intracellular | 3.1.3.18 | USDA257_c05240 or USDA257_c34220 or USDA257_c41290 | -
MNXR2759_i: Glycolate:NAD+ oxidoreductase | H(+) + NADH(2-) + glyoxylate <-> glycolate + NAD(+) | intracellular | 1.1.1.26, 1.1.1.29, 1.1.1.79 | USDA257_c04910 or USDA257_c04930 or USDA257_c17740 or USDA257_c17750 or USDA257_c30050 or USDA257_c59790 | -
MNXR56637_i: glycolate:acceptor 2-oxidoreductase | AH2 + glyoxylate <-> glycolate + an oxidized electron acceptor | intracellular | 1.1.99.14 | USDA257_c04910 or USDA257_c04930 or USDA257_c17740 or USDA257_c17750 or USDA257_c30050 or USDA257_c59790 | -
MNXR3464_i: (S)-malate:NAD+ oxidoreductase | H(+) + NADH(2-) + oxaloacetate <-> NAD(+) + (S)-malate | intracellular | 1.1.1.299, 1.1.1.37, 1.1.1.38 | USDA257_c55800 | -
MNXR3388_i: acetyl-CoA:glyoxylate C-acetyltransferase (thioester-hydrolysing, carboxymethyl-forming) | H2O + acetyl-CoA(4-) + glyoxylate <-> H(+) + CoA + (S)-malate | intracellular | 2.3.3.9, 4.1.3.2 | USDA257_c59250 | -
MNXR9750_i: (S)-Malate:CoA ligase (ADP-forming) | CoA + ATP + (S)-malate <-> (S)-malyl-CoA + ADP + phosphate | intracellular | 6.2.1.9 | USDA257_c22010 or USDA257_c22020 | -
MNXR7120_i: meso-tartrate:NAD+ oxidoreductase | H(+) + NADH(2-) + 2-hydroxy-3-oxosuccinate(2-) <-> (2R,3S)-tartrate + NAD(+) | intracellular | 1.1.1.93, 1.3.1.7 | USDA257_c02230 or USDA257_c29980 | -
MNXR16467_i: R06180 | H(+) + NADH(2-) + 2-hydroxy-3-oxosuccinate(2-) <-> NAD(+) + L-tartrate | intracellular | 1.1.1.93 | USDA257_c02230 or USDA257_c29980 | -
MNXR2758_i: glycine synthase | glycine + (6S)-5,6,7,8-tetrahydrofolate + NAD(+) <-> NADH(2-) + CO(2) + NH4(+) + (6R)-5,10-methylenetetrahydrofolate | intracellular | 1.4.4.2, 1.8.1.4, 2.1.2.10 | USDA257_c38080 | -
MNXR32767_i: L-Glutamate:ammonia ligase (ADP-forming) | H(+) + L-glutamine zwitterion + ADP + phosphate <-> NH4(+) + ATP + L-glutamate | intracellular | 6.3.1.2 | USDA257_c03560 or USDA257_c15370 or USDA257_c36910 or USDA257_c45370 or USDA257_c52730 | -
MNXR33777_i: Glycine:2-oxoglutarate aminotransferase | 2-oxoglutarate + glycine <-> glyoxylate + L-glutamate | intracellular | 2.6.1.4, 2.6.1.44 | USDA257_c17720 or USDA257_c20700 or USDA257_c22040 | -
MNXR1487_i: 4-hydroxy-2-oxoglutarate glyoxylate-lyase (pyruvate-forming) | pyruvate + glyoxylate <-> 4-hydroxy-2-oxoglutarate(2-) | intracellular | 4.1.1.3, 4.1.2.14, 4.1.3.16 | USDA257_c53500 | -
MNXR13127_i: D-Ribulose 1,5-bisphosphate oxygenase | 2 H(+) + 3-phospho-D-glycerate + 2-phosphonatoglycolate(3-) <-> D-ribulose 1,5-bisphosphate(4-) + dioxygen | intracellular | 4.1.1.-, 4.1.1.39 | USDA257_c23120 or USDA257_c31140 or USDA257_c31150 or USDA257_c04770 | -
MNXR1045_i: hydrogen-peroxide:hydrogen-peroxide oxidoreductase | 2 H2O + dioxygen <-> 2 hydrogen peroxide | intracellular | 1.11.1.21, 1.11.1.6 | USDA257_c30350 | -
MNXR11014_i: (R)-3-Hydroxybutanoyl-CoA:NADP+ oxidoreductase | H(+) + acetoacetyl-CoA(4-) + NADPH <-> (R)-3-hydroxybutanoyl-CoA(4-) + NADP(+) | intracellular | 1.1.1.36 | USDA257_c57140 | -
MNXR443_i: citrate hydro-lyase (cis-aconitate-forming) | H2O + cis-aconitate(3-) <-> citrate | intracellular | 4.2.1.3, 4.2.1.4 | USDA257_c26570 or USDA257_c57520 | -
MNXR1298_i: acetyl-CoA:oxaloacetate C-acetyltransferase (thioester-hydrolysing) | H2O + acetyl-CoA(4-) + oxaloacetate <-> H(+) + CoA + citrate | intracellular | 2.3.3.1, 2.3.3.3, 4.1.3.7 | USDA257_c15620 or USDA257_c35480 or USDA257_c22030 | -
MNXR341_i: Acetyl-CoA:acetyl-CoA C-acetyltransferase | CoA + acetoacetyl-CoA(4-) <-> 2 acetyl-CoA(4-) | intracellular | 2.3.1.16, 2.3.1.9 | USDA257_c01480 or USDA257_c06000 or USDA257_c20120 or USDA257_c54090 or USDA257_c57130 | -
MNXR3604_i: (R)-Methylmalonyl-CoA CoA-carbonylmutase | succinyl-CoA(5-) <-> (R)-methylmalonyl-CoA(5-) | intracellular | 5.4.99.2 | USDA257_c15610 | -
MNXR3601_i: Methylmalonyl-CoA epimerase | (R)-methylmalonyl-CoA(5-) <-> (S)-methylmalonyl-CoA(5-) | intracellular | 5.1.99.1 | USDA257_c33150 | -
MNXR4384_i: Propanoyl-CoA:carbon-dioxide ligase (ADP-forming) | H(+) + (S)-methylmalonyl-CoA(5-) + ADP + phosphate <-> ATP + bicarbonate + propionyl-CoA(4-) | intracellular | 6.4.1.3 | USDA257_c15580 or USDA257_c15600 | -
MNXR61288_i: (2S)-ethylmalonyl-CoA epimerase | (2S)-ethylmalonyl-CoA <-> (S)-ethylmalonyl-CoA | intracellular | 5.1.99.1 | USDA257_c33150 | -